One subsystem of BiGGr 562_45686, a genome-scale metabolic model of Escherichia coli (genome 562.45686): 5 reactions and 4 genes.
The model file names no subsystems; reactions are grouped by the subsystem or pathway that their identifiers have in BiGG, VMH, KEGG or MetaCyc, so a group may be only a fragment of its pathway.

- ATP(4-) + D-glycerate => 3-phosphonato-D-glycerate(3-) + ADP(3-) + hydron in the cytosol. glycerate kinase (EC 2.7.1.31), encoded by BEMMPKNA_03199. Rhea 23516.
- 2 glyoxylate + hydron => 2-hydroxy-3-oxopropanoate + CO2 in the cytosol. glyoxalate carboligase (EC 4.1.1.47), encoded by BEMMPKNA_03205. Rhea 10136.
- glyoxylate + hydron + NADH(2-) => glycolate + NAD(1-) in the cytosol. Glycolate dehydrogenase (NAD) (EC 1.1.1.26, 1.1.1.29, 1.1.1.79), encoded by BEMMPKNA_00160 or BEMMPKNA_02664. Rhea 18229.
- glyoxylate + hydron + NADPH(4-) => glycolate + NADP(3-) in the cytosol. Glycolate dehydrogenase (NADP) (EC 1.1.1.79), encoded by BEMMPKNA_02664 or BEMMPKNA_00160. Rhea 10992.
- dehydroglycinate + H2O + hydron => glyoxylate + ammonium in the cytosol. Dehydroglycine Hydratase, spontaneous (no gene). Rhea 33347.

Subsystem: Glyoxylate Metabolism